# Cardiolipin Biosynthesis CL(15:1(9Z)/15:1(11Z)/16:1(9Z)/24:1(11Z)) (PW012164)

Organism: Saccharomyces cerevisiae S288C
Source: YMDB

## Proteins
Probable 1-acyl-sn-glycerol-3-phosphate acyltransferase (SLC1, YDL052C, P33333); Glycerol-3-phosphate O-acyltransferase 1 (GPT1, YBL011W, P32784); Glycerol-3-phosphate O-acyltransferase 2 (GPT2, YKR067W, P36148); Lysophospholipid acyltransferase (ALE1, YOR175C, Q08548); CDP-diacylglycerol--glycerol-3-phosphate 3-phosphatidyltransferase (PGS1, YCL004W, P25578); Phosphatidate cytidylyltransferase (CDS1, YBR029C, P38221); Cardiolipin synthase (CRD1, YDL142C, Q07560); Lipase 5 (TGL5, YOR081C, Q12043); Lipase 4 (TGL4, YKR089C, P36165); Phosphatidylglycerophosphatase GEP4, mitochondrial (GEP4, YHR100C, P38812); Taz1p (N1NWI7); Cld1p (N1P9W4); Mitochondrial distribution and morphology protein 35 (MDM35, YKL053C-A, O60200); Mitochondrial distribution and morphology protein 10 (MDM10, YAL010C, P18409); Maintenance of mitochondrial morphology protein 1 (MMM1, YLL006W, P41800); Mitochondrial distribution and morphology protein 34 (MDM34, YGL219C, P53083); Phosphatidate cytidylyltransferase, mitochondrial (TAM41, YGR046W, P53230); Protein UPS1, mitochondrial (UPS1, YLR193C, Q05776); Lysophosphatidic acid:oleoyl-CoA acyltransferase 1 (LOA1, YPR139C, Q06508); Mitochondrial distribution and morphology protein 12 (MDM12, YOL009C, Q92328)

## Metabolites
Coenzyme A; Glycerol 3-phosphate; Pyrophosphate; LPA(16:0/0:0); Cytidine triphosphate; Palmityl-CoA; Dihydroxyacetone phosphate; Cytidine monophosphate; NADPH; NADP; hexadec-2-enoyl-CoA; palmitoyl-CoA; hydron; water; phosphate; PA(16:0/16:1(9Z)); CL(15:1(9Z)/15:1(11Z)/16:1(9Z)/24:1(11Z)); 1-MLCL(0:0/16:0/16:0/16:0); 2-MLCL(16:0/16:0/16:0/0:0); CDP-DG(15:1(9Z)/15:1(11Z)); CDP-DG(16:1(9Z)/24:1(11Z)); PA(15:1(9Z)/15:1(11Z)); PGP(15:1(9Z)/15:1(11Z)); PG(15:1(9Z)/15:1(11Z)); Glycerone phosphate

## Reactions of these enzymes among the pathway's metabolites
1. PA(15:1(9Z)/15:1(11Z)) + Hydrogen Ion + Cytidine triphosphate => Pyrophosphate + CDP-DG(15:1(9Z)/15:1(11Z)); enzyme: Phosphatidate cytidylyltransferase (CDS1), Phosphatidate cytidylyltransferase, mitochondrial (TAM41)
2. CDP-DG(15:1(9Z)/15:1(11Z)) + Glycerol 3-phosphate => PGP(15:1(9Z)/15:1(11Z)) + Hydrogen Ion + Cytidine monophosphate; enzyme: CDP-diacylglycerol--glycerol-3-phosphate 3-phosphatidyltransferase (PGS1)
3. PGP(15:1(9Z)/15:1(11Z)) + Water => Phosphate + PG(15:1(9Z)/15:1(11Z)); enzyme: Phosphatidylglycerophosphatase GEP4, mitochondrial (GEP4)
4. PG(15:1(9Z)/15:1(11Z)) + CDP-DG(16:1(9Z)/24:1(11Z)) => Cytidine monophosphate + Hydrogen Ion + CL(15:1(9Z)/15:1(11Z)/16:1(9Z)/24:1(11Z)); enzyme: Cardiolipin synthase (CRD1)
5. CL(15:1(9Z)/15:1(11Z)/16:1(9Z)/24:1(11Z)) => 1-MLCL(0:0/16:0/16:0/16:0); enzyme: Cld1p (N1P9W4)
6. 2-MLCL(16:0/16:0/16:0/0:0) => CL(15:1(9Z)/15:1(11Z)/16:1(9Z)/24:1(11Z)); enzyme: Taz1p (N1NWI7)